Path2Models BMID000000141936: Tetracycline biosynthesis
Organism: Propionibacterium acnes TypeIA2 P.acn33
1 reaction and 1 gene.
The model assigns no subsystems; reactions are grouped by the KEGG pathway of their KEGG reaction, so a group may be only a fragment of its pathway. Arrows are two-way because the pipeline did not curate directions.

reaction | equation | compartment | EC | gene rule | PMID
MNXR358_i: Acetyl-CoA:carbon-dioxide ligase (ADP-forming) | H(+) + malonyl-CoA(5-) + ADP + phosphate ⇌ acetyl-CoA(4-) + ATP + bicarbonate | intracellular | 6.4.1.2 | TIA2EST2_08365 | -